Lysine biosynthesis in Methanocaldococcus fervens (strain DSM 4213 / JCM 157852 / AG86)
Subsystem of Path2Models BMID000000141546, a genome-scale metabolic model of Methanocaldococcus fervens (strain DSM 4213 / JCM 157852 / AG86). It holds 17 reactions and 24 genes.
The model assigns no subsystems; reactions are grouped by the KEGG pathway of their KEGG reaction, so a group may be only a fragment of its pathway. Arrows are two-way because the pipeline did not curate directions.

1. ATP:L-aspartate 4-phosphotransferase, EC 2.7.2.4
   ATP + L-aspartate(1-) <-> 4-phosphonato-L-aspartic acid(2-) + ADP  (intracellular)
   Genes: MEFER_RS06875 or MetaCyc_GHUI_433_MONOMER or MetaCyc_GHUI_709_MONOMER or MetaCyc_GHUI_1398_MONOMER

2. L-Aspartate-4-semialdehyde:NADP+ oxidoreductase (phosphorylating), EC 1.2.1.11
   H(+) + 4-phosphonato-L-aspartic acid(2-) + NADPH <-> L-aspartate 4-semialdehyde + NADP(+) + phosphate  (intracellular)
   Genes: asd or MetaCyc_GHUI_484_MONOMER

3. L-Homoserine:NAD+ oxidoreductase, EC 1.1.1.3
   H(+) + NADH(2-) + L-aspartate 4-semialdehyde <-> L-homoserine zwitterion + NAD(+)  (intracellular)
   Genes: MEFER_RS01570

4. L-homoserine:NADP+ oxidoreductase, EC 1.1.1.3
   H(+) + L-aspartate 4-semialdehyde + NADPH <-> L-homoserine zwitterion + NADP(+)  (intracellular)
   Genes: MEFER_RS01570 or MetaCyc_GHUI_321_MONOMER

5. 2,3,4,5-Tetrahydrodipicolinate:NADP+ oxidoreductase, EC 1.3.1.26
   H(+) + NADPH + (S)-2,3-dihydrodipicolinate <-> (S)-2,3,4,5-tetrahydrodipicolinate(2-) + NADP(+)  (intracellular)
   Genes: dapB

6. LL-2,6-diaminoheptanedioate:2-oxoglutarate aminotransferase, EC 2.6.1.83
   H(+) + H2O + (S)-2,3,4,5-tetrahydrodipicolinate(2-) + L-glutamate <-> 2-oxoglutarate + (2S,6S)-2,6-diaminopimelic acid dizwitterion  (intracellular)
   Genes: MEFER_RS04515 or MetaCyc_GHUI_916_MONOMER

7. N-Succinyl-LL-2,6-diaminoheptanedioate amidohydrolase, EC 3.5.1.18
   succinate(2-) + (2S,6S)-2,6-diaminopimelic acid dizwitterion <-> N-(3-carboxylatopropionyl)-LL-2,6-diaminopimelate(2-) + H2O  (intracellular)
   Genes: MEFER_RS03505

8. N-Succinyl-L-2,6-diaminoheptanedioate:2-oxoglutarate amino-transferase, EC 2.6.1.17
   L-2-succinylamino-6-oxoheptanedioate(3-) + L-glutamate <-> N-(3-carboxylatopropionyl)-LL-2,6-diaminopimelate(2-) + 2-oxoglutarate  (intracellular)
   Genes: MEFER_RS05420

9. acetyl-CoA:2-oxoglutarate C-acetyltransferase (thioester-hydrolysing, carboxymethyl forming), EC 2.3.3.14, 4.1.3.21
   H2O + 2-oxoglutarate + acetyl-CoA(4-) <-> H(+) + (2R)-homocitrate + CoA  (intracellular)
   Genes: MEFER_RS03575

10. 2-Hydroxybutane-1,2,4-tricarboxylate hydro-lyase, EC 4.2.1.114, 4.2.1.36, 4.2.1.79
   H2O + but-1-ene-1,2,4-tricarboxylate <-> (2R)-homocitrate  (intracellular)
   Genes: hacB or hacA

11. LL-2,6-Diaminoheptanedioate 2-epimerase, EC 5.1.1.7
   (2S,6S)-2,6-diaminopimelic acid dizwitterion <-> meso-2,6-diaminopimelic acid dizwitterion  (intracellular)
   Genes: dapF or MetaCyc_GHUI_304_MONOMER

12. meso-2,6-diaminoheptanedioate carboxy-lyase (L-lysine-forming), EC 4.1.1.20
   H(+) + meso-2,6-diaminopimelic acid dizwitterion <-> CO(2) + L-lysinium(1+)  (intracellular)
   Genes: lysA or MetaCyc_GHUI_787_MONOMER

13. (1R,2S)-1-hydroxybutane-1,2,4-tricarboxylate:NAD+ oxidoreductase (decarboxylating), EC 1.1.1.286, 1.1.1.87
   NAD(+) + (1R,2S)-homoisocitrate <-> NADH(2-) + CO(2) + 2-oxoadipate(2-)  (intracellular)
   Genes: aksF

14. 2,3,4,5-Tetrahydrodipicolinate:NAD+ oxidoreductase, EC 1.3.1.26
   H(+) + NADH(2-) + (S)-2,3-dihydrodipicolinate <-> (S)-2,3,4,5-tetrahydrodipicolinate(2-) + NAD(+)  (intracellular)
   Genes: dapB

15. R04336, EC 3.5.99.-
   H(+) + H2O + (S)-2,3,4,5-tetrahydrodipicolinate(2-) <-> (S)-2-amino-6-oxopimelate  (intracellular)

16. L-aspartate-4-semialdehyde hydro-lyase [adding pyruvate and cyclizing; (2S,4S)-4-hydroxy-2,3,4,5-tetrahydrodipicolinate-forming], EC 4.3.3.-, 4.3.3.7
   pyruvate + L-aspartate 4-semialdehyde <-> H(+) + H2O + (4S)-4-hydroxy-2,3,4,5-tetrahydro-(2S)-dipicolinate  (intracellular)
   Genes: dapA or MetaCyc_GHUI_443_MONOMER

17. Homoisocitrate hydro-lyase, EC 4.2.1.114, 4.2.1.36
   H2O + but-1-ene-1,2,4-tricarboxylate <-> (1R,2S)-homoisocitrate  (intracellular)
   Genes: hacB or hacA or MetaCyc_GHUI_1273_MONOMER

Genes: MEFER_RS06875, MetaCyc_GHUI_433_MONOMER, MetaCyc_GHUI_709_MONOMER, MetaCyc_GHUI_1398_MONOMER, asd, MetaCyc_GHUI_484_MONOMER, MEFER_RS01570, MetaCyc_GHUI_321_MONOMER, MEFER_RS04515, MetaCyc_GHUI_916_MONOMER, dapA, MetaCyc_GHUI_443_MONOMER, dapB, MEFER_RS05420, MEFER_RS03505, dapF, MetaCyc_GHUI_304_MONOMER, lysA, MetaCyc_GHUI_787_MONOMER, aksF, hacB, hacA, MetaCyc_GHUI_1273_MONOMER, MEFER_RS03575